One subsystem of SRR9205966.asm1 (Gibbons-Lab/2021_microbiome_course_data), a genome-scale metabolic model of an organism or community that the file does not name: 20 reactions and 15 genes.
The model file names no subsystems; reactions are grouped by the subsystem or pathway that their identifiers have in BiGG, VMH, KEGG or MetaCyc, so a group may be only a fragment of its pathway.

reaction | equation | compartment | EC | gene rule | PMID
Dihydroxy-acid dehydratase (2,3-dihydroxy-3-methylbutanoate) | (R)-2,3-Dihydroxy-3-methylbutanoate => 3-Methyl-2-oxobutanoate + H2O | cytosol | 4.2.1.9 | k141_37_31 | -
2-isopropylmalate synthase | 3-Methyl-2-oxobutanoate + Acetyl-CoA + H2O => 3-Carboxy-3-hydroxy-4-methylpentanoate + CoA + H+ | cytosol | 2.3.3.13 | k141_37_24 or k141_37_27 | -
2-isopropylmalate hydratase | 2-Isopropylmaleate + H2O <=> 3-Carboxy-3-hydroxy-4-methylpentanoate | cytosol | 4.2.1.33 | k141_37_25 or k141_37_26 or (k141_37_25 and k141_37_26) | -
Valine transaminase | 2-Oxoglutarate + L-Valine <=> 3-Methyl-2-oxobutanoate + L-Glutamate | cytosol | 2.6.1.42, 2.6.1.6 | k141_43_104 or k141_49_102 | -
Valine-pyruvate aminotransferase | 3-Methyl-2-oxobutanoate + L-Alanine <=> Pyruvate + L-Valine | cytosol | 2.6.1.66 | k141_1_124 | -
2-aceto-2-hydroxybutanoate synthase | 2-Oxobutanoate + H+ + Pyruvate => (S)-2-Aceto-2-hydroxybutanoate + CO2 | cytosol | 2.2.1.6 | k141_37_32 | -
Ketol-acid reductoisomerase (2-Acetolactate) | (S)-2-Aceto-2-hydroxybutanoate + H+ + NADPH <=> (R)-2,3-Dihydroxy-3-methylpentanoate + NADP+ | cytosol | 1.1.1.86 | k141_37_34 | -
Dihydroxy-acid dehydratase (2,3-dihydroxy-3-methylpentanoate) | (R)-2,3-Dihydroxy-3-methylpentanoate => (S)-3-Methyl-2-oxopentanoate + H2O | cytosol | 4.2.1.9 | k141_37_31 | -
Isoleucine transaminase | 2-Oxoglutarate + L-Isoleucine <=> (S)-3-Methyl-2-oxopentanoate + L-Glutamate | cytosol | 2.6.1.42 | k141_43_104 | -
Leucine transaminase | 2-Oxoglutarate + L-Leucine <=> 4-Methyl-2-oxopentanoate + L-Glutamate | cytosol | 2.6.1.42, 2.6.1.6, 2.6.1.67 | k141_43_104 | -
Acetolactate synthase | H+ + 2 Pyruvate => (S)-2-Acetolactate + CO2 | cytosol | 2.2.1.6 | k141_37_32 | -
Ketol-acid reductoisomerase (2,3-dihydroxy-3-methylbutanoate) | (R)-2,3-Dihydroxy-3-methylbutanoate + NADP+ <=> (S)-2-Acetolactate + H+ + NADPH | cytosol | 1.1.1.383, 1.1.1.86 | k141_37_34 | -
IBHH | 2 methylbutyraldehyde + NADH <=> H+ + Isobutanol + NAD+ | cytosol | - | k141_1_54 or k141_55_27 | -
3-isopropylmalate dehydrogenase | 3-Carboxy-2-hydroxy-4-methylpentanoate + NAD+ => 3-Carboxy-4-methyl-2-oxopentanoate + H+ + NADH | cytosol | 1.1.1.85 | k141_37_28 | -
2-Oxo-4-methyl-3-carboxypentanoate decarboxylation | 3-Carboxy-4-methyl-2-oxopentanoate + H+ => 4-Methyl-2-oxopentanoate + CO2 | cytosol | 1.1.1.85 | k141_37_28 or k141_43_104 (can also be spontaneous) | -
3-isopropylmalate dehydratase | 3-Carboxy-2-hydroxy-4-methylpentanoate <=> 2-Isopropylmaleate + H2O | cytosol | 4.2.1.33 | k141_37_25 or k141_37_26 or (k141_37_25 and k141_37_26) | -
MB2CFO | FAD + 2-methylbutanoyl-CoA => Trans-2-Methylbut-2-enoyl-CoA + FADH2 + 4 H+ | cytosol | - | k141_49_154 | -
Methylmalonate semialdehyde dehydrogenase | 2-Methyl-3-oxopropanoate + CoA + NAD+ => CO2 + NADH + Propanoyl-CoA | cytosol | 1.2.1.27 | - | -
L-threonine deaminase | L-Threonine => 2-Oxobutanoate + Ammonium | cytosol | 4.3.1.19 | k141_1_126 or k141_37_32 | -
Isoleucine biosynthesi step i | 2-Oxobutanoate + Hydroxy ethyl Thiamin diphosphate => (S)-2-Aceto-2-hydroxybutanoate + Thiamine diphosphate | cytosol | - | k141_37_32 | -

Genes: k141_37_32, k141_37_31, k141_1_54, k141_55_27, k141_43_104, k141_37_28, k141_37_25, k141_37_26, k141_37_24, k141_37_27, k141_37_34, k141_49_154, k141_1_126, k141_49_102, k141_1_124

Subsystem: Valine, leucine, and isoleucine metabolism